Pathway: Monobactam biosynthesis - Bradyrhizobium sp. ORS 278
KEGG pathway bra00261
Organism: Bradyrhizobium sp. ORS 278 (Prokaryotes > Bacteria > Alphaproteobacteria > Bradyrhizobium)
The steps and any description are KEGG's general ones. This genome's genes are matched to them by orthology.
Class: Metabolism > Biosynthesis of other secondary metabolites

Reactions
L-Aspartate => 4-Phospho-L-aspartate. ATP + L-Aspartate <=> ADP + 4-Phospho-L-aspartate (R00480, EC 2.7.2.4). Catalysed by aspartate kinase: lysC (BRADO0574).
Sulfate => Adenylyl sulfate. ATP + Sulfate <=> Diphosphate + Adenylyl sulfate (R00529, EC 2.7.7.4). Catalysed by bifunctional enzyme CysN/CysC: BRADO1063, BRADO5193; sulfate adenylyltransferase subunit 2: cysD (BRADO1064), BRADO5192.
Pyruvate + L-Aspartate 4-semialdehyde => (2S,4S)-4-Hydroxy-2,3,4,5-tetrahydrodipicolinate. L-Aspartate 4-semialdehyde + Pyruvate <=> (2S,4S)-4-Hydroxy-2,3,4,5-tetrahydrodipicolinate + H2O (R10147, EC 4.3.3.7). Catalysed by 4-hydroxy-tetrahydrodipicolinate synthase: BRADO1318, BRADO1404, BRADO4310, dapA (BRADO4475).
(2S,4S)-4-Hydroxy-2,3,4,5-tetrahydrodipicolinate => 2,3,4,5-Tetrahydrodipicolinate. 2,3,4,5-Tetrahydrodipicolinate + NAD+ + H2O <=> (2S,4S)-4-Hydroxy-2,3,4,5-tetrahydrodipicolinate + NADH + H+ (R04198, EC 1.17.1.8). Catalysed by 4-hydroxy-tetrahydrodipicolinate reductase: dapB (BRADO0158).
(2S,4S)-4-Hydroxy-2,3,4,5-tetrahydrodipicolinate => 2,3,4,5-Tetrahydrodipicolinate. 2,3,4,5-Tetrahydrodipicolinate + NADP+ + H2O <=> (2S,4S)-4-Hydroxy-2,3,4,5-tetrahydrodipicolinate + NADPH + H+ (R04199, EC 1.17.1.8). Catalysed by 4-hydroxy-tetrahydrodipicolinate reductase: dapB.

Other genes on the map
asd (BRADO0358): Aspartate-semialdehyde dehydrogenase (ASA dehydrogenase) (ASADH) [K00133; EC 1.2.1.11]
asd (BRADO3992): Aspartate-semialdehyde dehydrogenase (ASA dehydrogenase) (ASADH) [K00133; EC 1.2.1.11]
